ModelinRefCondition_dcamp (SystemsBioinformatics/cbmpy): Alternate Carbon Metabolism
Organism: an organism or community that the file does not name
19 reactions.
The model file names no subsystems; reactions are grouped by the subsystem or pathway that their identifiers have in BiGG, VMH, KEGG or MetaCyc, so a group may be only a fragment of its pathway.

reaction | equation | compartment | EC | gene rule | PMID
UGLT: UDPglucose--hexose-1-phosphate uridylyltransferase | alpha-D-Galactose 1-phosphate + UDPglucose ⇌ UDPgalactose + D-Glucose 1-phosphate | cytosol | 2.7.7.12 | - | -
PGMT: phosphoglucomutase | D-Glucose 1-phosphate ⇌ D-Glucose 6-phosphate | cytosol | 5.4.2.2, 5.4.2.5, 5.4.2.8 | - | -
UDPG4E: UDPglucose 4-epimerase | UDPglucose ⇌ UDPgalactose | cytosol | 5.1.3.2 | - | -
LCARS: lacaldehyde reductase (S-propane-1,2-diol forming) | H+ + NADH + L-Lactaldehyde ⇌ NAD+ + (S)-Propane-1,2-diol | cytosol | 1.1.1.77 | - | -
HEX7: D-fructokinase // D-fructose(D-mannose)kinase // fructokinase // fructokinase (phosphorylating) | ATP + D-Fructose → ADP + H+ + D-Fructose 6-phosphate | cytosol | 2.7.1.1, 2.7.1.4 | - | -
MAN6PI: mannose-6-phosphate isomerase | D-Mannose 6-phosphate ⇌ D-Fructose 6-phosphate | cytosol | 5.3.1.8 | - | -
PPM: phosphopentomutase | alpha-D-Ribose 1-phosphate ⇌ alpha-D-Ribose 5-phosphate | cytosol | 5.4.2, 5.4.2.2, 5.4.2.7 | - | -
PGLYCP: Phosphoglycolate phosphatase | H2O + 2-Phosphoglycolate → Phosphate + Glycolate | cytosol | 3.1.3.18 | - | -
PMANM: phosphomannomutase | D-Mannose 1-phosphate ⇌ D-Mannose 6-phosphate | cytosol | 5.4.2.8 | - | -
DRBK: Deoxyribokinase | ATP + Deoxyribose → ADP + H+ + 2-Deoxy-D-ribose 5-phosphate | cytosol | 2.7.1.15 | - | -
DRPA: deoxyribose-phosphate aldolase | 2-Deoxy-D-ribose 5-phosphate → Acetaldehyde + Glyceraldehyde 3-phosphate | cytosol | 4.1.2.4 | - | -
ALCD19: alcohol dehydrogenase (glycerol) | H+ + NADH + D-Glyceraldehyde ⇌ NAD+ + Glycerol | cytosol | 1.1.1.21, 1.1.1.72 | - | -
GLYCDx: Glycerol dehydrogenase | NAD+ + Glycerol → H+ + NADH + Dihydroxyacetone | cytosol | 1.1.1.6 | - | -
GLYK: glycerol kinase | ATP + Glycerol → ADP + H+ + Glycerol 3-phosphate | cytosol | 2.7.1.30 | - | -
G3PD2: glycerol-3-phosphate dehydrogenase (NAD) | NAD+ + Glycerol 3-phosphate ⇌ H+ + NADH + Dihydroxyacetone phosphate | cytosol | 1.1.1.94 | - | -
PFK_2: Phosphofructokinase (2) | ATP + D-Tagatose 6-phosphate → ADP + H+ + D-Tagatose 1,6-biphosphate | cytosol | 2.7.1.11, 2.7.1.144, 2.7.1.56 | - | -
CYTDH: Cytidine hydrolase | H2O + Cytidine → Cytosine + D-Ribose | cytosol | 3.2.2.3, 3.2.2.8 | - | -
RBK: ribokinase | ATP + D-Ribose → ADP + H+ + alpha-D-Ribose 5-phosphate | cytosol | 2.7.1.15 | - | -
TRSARr: tartronate semialdehyde reductase | H+ + NADH + 2-Hydroxy-3-oxopropanoate ⇌ NAD+ + (R)-Glycerate | cytosol | 1.1.1, 1.1.1.60 | - | -